One subsystem of KBase model GCF_000807255.1, a genome-scale metabolic model of Clostridium pasteurianum DSM 525 = ATCC 6013: 105 reactions and 17 genes.
The model file names no subsystems; reactions are grouped by the subsystem or pathway that their identifiers have in BiGG, VMH, KEGG or MetaCyc, so a group may be only a fragment of its pathway.

1. Lysophospholipase L1 (2-acylglycerophosphoethanolamine, n-C16:1) (periplasm), EC 3.1.1.5
   H2O + 1-Acyl-sn-glycero-3-phosphoethanolamine hexadec-9-enoyl ⇌ H+ + Glycerophosphoethanolamine + hexadecenoate  (cytosol)
   Genes: CLPA_RS16280 and CLPA_RS16250

2. Lysophospholipase L2 (2-acylglycerophosphoethanolamine, n-C12:0), EC 3.1.1.5
   H2O + 2-Acyl-sn-glycero-3-phosphoethanolamine dodecanoyl ⇌ H+ + Glycerophosphoethanolamine + ddca  (cytosol)
   Genes: CLPA_RS16280 and CLPA_RS16250

3. Lysophospholipase L1 (2-acylglycerophosphoethanolamine, n-C18:1) (periplasm), EC 3.1.1.5
   H2O + L-2-Lysophosphatidylethanolamine ⇌ H+ + Glycerophosphoethanolamine + octadecenoate  (cytosol)
   Genes: CLPA_RS16280 and CLPA_RS16250

4. Lysophospholipase L2 (2-acylglycerophosphoethanolamine, n-C16:0), EC 3.1.1.5
   H2O + 2-Acyl-sn-glycero-3-phosphoethanolamine (n-C16:0) ⇌ H+ + Palmitate + Glycerophosphoethanolamine  (cytosol)
   Genes: CLPA_RS16280 and CLPA_RS16250

5. Lysophospholipase L1 (2-acylglycerophosphotidate, n-C16:0) (periplasm), EC 3.1.1.5
   H2O + 1-hexadecanoyl-sn-glycerol 3-phosphate ⇌ 2 H+ + Glycerol-3-phosphate + Palmitate  (cytosol)
   Genes: CLPA_RS16280 and CLPA_RS16250

6. Lysophospholipase L2 (2-acylglycerophosphotidate, n-C12:0), EC 3.1.1.5
   H2O + 2-dodecanoyl-sn-glycerol 3-phosphate ⇌ 2 H+ + Glycerol-3-phosphate + ddca  (cytosol)
   Genes: CLPA_RS16280 and CLPA_RS16250

7. Lysophospholipase L1 (2-acylglycerophosphotidate, n-C12:0) (periplasm), EC 3.1.1.5
   H2O + 1-dodecanoyl-sn-glycerol 3-phosphate ⇌ H+ + Glycerol-3-phosphate + ddca  (cytosol)
   Genes: CLPA_RS16280 and CLPA_RS16250

8. Lysophospholipase L2 (2-acylglycerophosphotidate, n-C18:1), EC 3.1.1.5
   H2O + 2-octadec-11-enoyl-sn-glycerol 3-phosphate ⇌ 2 H+ + Glycerol-3-phosphate + octadecenoate  (cytosol)
   Genes: CLPA_RS16280 and CLPA_RS16250

9. Lysophospholipase L1 (2-acylglycerophosphotidate, n-C18:1) (periplasm), EC 3.1.1.5
   H2O + 1-octadec-11-enoyl-sn-glycerol 3-phosphate ⇌ 2 H+ + Glycerol-3-phosphate + octadecenoate  (cytosol)
   Genes: CLPA_RS16280 and CLPA_RS16250

10. sn-Glycerol-3-phosphate:NADP+ 2-oxidoreductase, EC 1.1.1.94
   NADP + Glycerol-3-phosphate ⇌ NADPH + H+ + Glycerone-phosphate  (cytosol)
   Genes: CLPA_RS10265

11. sn-Glycerol-3-phosphate:NAD+ 2-oxidoreductase, EC 1.1.1.8, 1.1.1.94
   NAD + Glycerol-3-phosphate ⇌ NADH + H+ + Glycerone-phosphate  (cytosol)
   Genes: CLPA_RS10265

12. glycerol-3-phosphate acyltransferase (C18:0), EC 2.3.1.15
   H+ + Glycerol-3-phosphate + Octadecanoyl-ACP → ACP + 1-octadecanoyl-sn-glycerol 3-phosphate  (cytosol)
   Genes: CLPA_RS10095

13. Lysophospholipase L1 (2-acylglycerophosphotidate, n-C18:0) (periplasm), EC 3.1.1.5
   H2O + 1-octadecanoyl-sn-glycerol 3-phosphate ⇌ H+ + Glycerol-3-phosphate + ocdca  (cytosol)
   Genes: CLPA_RS16280 and CLPA_RS16250

14. Phosphatidylglycerol synthase (n-C16:0), EC 2.7.8.5
   Glycerol-3-phosphate + CDP-1,2-dihexadecanoylglycerol ⇌ CMP + Phosphatidylglycerophosphate dihexadecanoyl  (cytosol)
   Genes: CLPA_RS09840 and CLPA_RS06640

15. phosphatidylglycerol phosphate phosphatase (n-C16:0), EC 3.1.3.27
   H2O + Phosphatidylglycerophosphate dihexadecanoyl → Phosphate + H+ + Phosphatidylglycerol dihexadecanoyl  (cytosol)
   Genes: CLPA_RS18415

16. Phosphatidylglycerol synthase (n-C18:1), EC 2.7.8.5
   Glycerol-3-phosphate + CDP-1,2-dioctadec-11-enoylglycerol ⇌ CMP + Phosphatidylglycerophosphate dioctadec-11-enoyl  (cytosol)
   Genes: CLPA_RS09840 and CLPA_RS06640

17. phosphatidylglycerol phosphate phosphatase (n-C18:1), EC 3.1.3.27
   H2O + Phosphatidylglycerophosphate dioctadec-11-enoyl → Phosphate + H+ + Phosphatidylglycerol dioctadec-11-enoyl  (cytosol)
   Genes: CLPA_RS18415

18. Lysophospholipase L2 (2-acylglycerophosphotidate, n-C18:0), EC 3.1.1.5
   H2O + 2-octadecanoyl-sn-glycerol 3-phosphate ⇌ 2 H+ + Glycerol-3-phosphate + ocdca  (cytosol)
   Genes: CLPA_RS16280 and CLPA_RS16250

19. Lysophospholipase L2 (2-acylglycerophosphotidate, n-C16:1), EC 3.1.1.5
   H2O + 2-hexadec-9-enoyl-sn-glycerol 3-phosphate ⇌ 2 H+ + Glycerol-3-phosphate + hexadecenoate  (cytosol)
   Genes: CLPA_RS16280 and CLPA_RS16250

20. glycerol-3-phosphate acyltransferase (C12:0), EC 2.3.1.15
   Glycerol-3-phosphate + Dodecanoyl-ACP → ACP + 1-dodecanoyl-sn-glycerol 3-phosphate  (cytosol)
   Genes: CLPA_RS10095

21. 1-tetradecanoyl-sn-glycerol 3-phosphate O-acyltransferase (n-C12:0), EC 2.3.1.51
   H+ + Dodecanoyl-ACP + 1-dodecanoyl-sn-glycerol 3-phosphate → ACP + 1,2-didodecanoyl-sn-glycerol 3-phosphate  (cytosol)
   Genes: CLPA_RS07090 and CLPA_RS06410

22. CDP-diacylglycerol synthetase (n-C12:0), EC 2.7.7.41
   CTP + 1,2-didodecanoyl-sn-glycerol 3-phosphate ⇌ PPi + H+ + CDP-1,2-didodecanoylglycerol  (cytosol)
   Genes: CLPA_RS09940

23. Phosphatidylserine syntase (n-C12:0), EC 2.7.8.8
   L-Serine + CDP-1,2-didodecanoylglycerol → CMP + 2 H+ + phosphatidylserine didodecanoyl  (cytosol)
   Genes: CLPA_RS06350

24. Phosphatidylserine decarboxylase (n-C12:0), EC 4.1.1.65
   2 H+ + phosphatidylserine didodecanoyl ⇌ CO2 + phosphatidylethanolamine didodecanoyl  (cytosol)
   Genes: CLPA_RS00145

25. Phosphatidylglycerol synthase (n-C12:0), EC 2.7.8.5
   Glycerol-3-phosphate + CDP-1,2-didodecanoylglycerol ⇌ CMP + Phosphatidylglycerophosphate didodecanoyl  (cytosol)
   Genes: CLPA_RS09840 and CLPA_RS06640

26. phosphatidylglycerol phosphate phosphatase (n-C14:0), EC 3.1.3.27
   H2O + Phosphatidylglycerophosphate didodecanoyl → Phosphate + H+ + Phosphatidylglycerol didodecanoyl  (cytosol)
   Genes: CLPA_RS18415

27. diacylglycerol kinase (n-C12:0), EC 2.7.1.107
   ATP + 1,2-Diacyl-sn-glycerol didodecanoyl ⇌ ADP + 1,2-didodecanoyl-sn-glycerol 3-phosphate  (cytosol)
   Genes: CLPA_RS11175

28. Phosphatidylglycerol synthase (n-C18:0), EC 2.7.8.5
   Glycerol-3-phosphate + CDP-1,2-dioctadecanoylglycerol ⇌ CMP + Phosphatidylglycerophosphate dioctadecanoyl  (cytosol)
   Genes: CLPA_RS09840 and CLPA_RS06640

29. phosphatidylglycerol phosphate phosphatase (n-C18:0), EC 3.1.3.27
   H2O + Phosphatidylglycerophosphate dioctadecanoyl → Phosphate + H+ + Phosphatidylglycerol dioctadecanoyl  (cytosol)
   Genes: CLPA_RS18415

30. Lysophospholipase L2 (2-acylglycerophosphotidate, n-C16:0), EC 3.1.1.5
   H2O + 2-hexadecanoyl-sn-glycerol 3-phosphate ⇌ 2 H+ + Glycerol-3-phosphate + Palmitate  (cytosol)
   Genes: CLPA_RS16280 and CLPA_RS16250

31. glycerol-3-phosphate acyltransferase (C14:0), EC 2.3.1.15
   Glycerol-3-phosphate + Myristoyl-ACP → ACP + 1-tetradecanoyl-sn-glycerol 3-phosphate  (cytosol)
   Genes: CLPA_RS10095

32. 1-tetradecanoyl-sn-glycerol 3-phosphate O-acyltransferase (n-C14:0), EC 2.3.1.51
   H+ + Myristoyl-ACP + 1-tetradecanoyl-sn-glycerol 3-phosphate → ACP + 1,2-ditetradecanoyl-sn-glycerol 3-phosphate  (cytosol)
   Genes: CLPA_RS07090 and CLPA_RS06410

33. CDP-diacylglycerol synthetase (n-C14:0), EC 2.7.7.41
   CTP + 1,2-ditetradecanoyl-sn-glycerol 3-phosphate ⇌ PPi + H+ + CDP-1,2-ditetradecanoylglycerol  (cytosol)
   Genes: CLPA_RS09940

34. Phosphatidylserine syntase (n-C14:0), EC 2.7.8.8
   L-Serine + CDP-1,2-ditetradecanoylglycerol → CMP + 2 H+ + phosphatidylserine ditetradecanoyl  (cytosol)
   Genes: CLPA_RS06350

35. Phosphatidylserine decarboxylase (n-C14:0), EC 4.1.1.65
   2 H+ + phosphatidylserine ditetradecanoyl ⇌ CO2 + phosphatidylethanolamine ditetradecanoyl  (cytosol)
   Genes: CLPA_RS00145

36. Phosphatidylglycerol synthase (n-C14:0), EC 2.7.8.5
   Glycerol-3-phosphate + CDP-1,2-ditetradecanoylglycerol ⇌ CMP + Phosphatidylglycerophosphate ditetradecanoyl  (cytosol)
   Genes: CLPA_RS09840 and CLPA_RS06640

37. phosphatidylglycerol phosphate phosphatase (n-C14:0), EC 3.1.3.27
   H2O + Phosphatidylglycerophosphate ditetradecanoyl → Phosphate + H+ + Phosphatidylglycerol ditetradecanoyl  (cytosol)
   Genes: CLPA_RS18415

38. diacylglycerol kinase (n-C14:0), EC 2.7.1.107
   ATP + 1,2-Diacyl-sn-glycerol ditetradecanoyl ⇌ ADP + 1,2-ditetradecanoyl-sn-glycerol 3-phosphate  (cytosol)
   Genes: CLPA_RS11175

39. Lysophospholipase L1 (2-acylglycerophosphotidate, n-C14:0) (periplasm), EC 3.1.1.5
   H2O + 1-tetradecanoyl-sn-glycerol 3-phosphate ⇌ H+ + Glycerol-3-phosphate + Myristic acid  (cytosol)
   Genes: CLPA_RS16280 and CLPA_RS16250

40. glycerol-3-phosphate acyltransferase (C18:1), EC 2.3.1.15
   2 H+ + Glycerol-3-phosphate + Octadecenoyl-ACP → ACP + 1-octadec-11-enoyl-sn-glycerol 3-phosphate  (cytosol)
   Genes: CLPA_RS10095

41. 1-octadec-7-enoyl-sn-glycerol 3-phosphate O-acyltransferase (n-C18:1), EC 2.3.1.51
   H+ + Octadecenoyl-ACP + 1-octadec-11-enoyl-sn-glycerol 3-phosphate → ACP + 1,2-dioctadec-11-enoyl-sn-glycerol 3-phosphate  (cytosol)
   Genes: CLPA_RS07090 and CLPA_RS06410

42. diacylglycerol kinase (n-C18:1), EC 2.7.1.107
   ATP + 1,2-Diacyl-sn-glycerol dioctadec-11-enoyl ⇌ ADP + 1,2-dioctadec-11-enoyl-sn-glycerol 3-phosphate  (cytosol)
   Genes: CLPA_RS11175

43. CDP-diacylglycerol synthetase (n-C18:1), EC 2.7.7.41
   CTP + 1,2-dioctadec-11-enoyl-sn-glycerol 3-phosphate ⇌ PPi + H+ + CDP-1,2-dioctadec-11-enoylglycerol  (cytosol)
   Genes: CLPA_RS09940

44. Phosphatidylserine syntase (n-C18:1), EC 2.7.8.8
   L-Serine + CDP-1,2-dioctadec-11-enoylglycerol → CMP + 2 H+ + phosphatidylserine dioctadec-11-enoyl  (cytosol)
   Genes: CLPA_RS06350

45. Phosphatidylserine decarboxylase (n-C18:1), EC 4.1.1.65
   2 H+ + phosphatidylserine dioctadec-11-enoyl ⇌ CO2 + phosphatidylethanolamine dioctadec-11-enoyl  (cytosol)
   Genes: CLPA_RS00145

46. Phosphatidylglycerol synthase (n-C14:1), EC 2.7.8.5
   Glycerol-3-phosphate + CDP-1,2-ditetradec-7-enoylglycerol ⇌ CMP + Phosphatidylglycerophosphate ditetradec-7-enoyl  (cytosol)
   Genes: CLPA_RS09840 and CLPA_RS06640

47. phosphatidylglycerol phosphate phosphatase (n-C14:1), EC 3.1.3.27
   H2O + Phosphatidylglycerophosphate ditetradec-7-enoyl → Phosphate + H+ + Phosphatidylglycerol ditetradec-7-enoyl  (cytosol)
   Genes: CLPA_RS18415

48. Lysophospholipase L2 (2-acylglycerophosphotidate, n-C14:0), EC 3.1.1.5
   H2O + 2-tetradecanoyl-sn-glycerol 3-phosphate ⇌ 2 H+ + Glycerol-3-phosphate + Myristic acid  (cytosol)
   Genes: CLPA_RS16280 and CLPA_RS16250

49. glycerol-3-phosphate acyltransferase (C14:1), EC 2.3.1.15
   2 H+ + Glycerol-3-phosphate + Tetradecenoyl-ACP → ACP + 1-tetradec-7-enoyl-sn-glycerol 3-phosphate  (cytosol)
   Genes: CLPA_RS10095

50. Lysophospholipase L1 (2-acylglycerophosphotidate, n-C14:1) (periplasm), EC 3.1.1.5
   H2O + 1-tetradec-7-enoyl-sn-glycerol 3-phosphate → 2 H+ + Glycerol-3-phosphate + tetradecenoate  (cytosol)
   Genes: CLPA_RS16280 and CLPA_RS16250

51. glycerol-3-phosphate acyltransferase (C16:1), EC 2.3.1.15
   2 H+ + Glycerol-3-phosphate + Hexadecenoyl-ACP → ACP + 1-hexadec-9-enoyl-sn-glycerol 3-phosphate  (cytosol)
   Genes: CLPA_RS10095

52. 1-hexadec-7-enoyl-sn-glycerol 3-phosphate O-acyltransferase (n-C16:1), EC 2.3.1.51
   H+ + Hexadecenoyl-ACP + 1-hexadec-9-enoyl-sn-glycerol 3-phosphate → ACP + 1,2-dihexadec-9-enoyl-sn-glycerol 3-phosphate  (cytosol)
   Genes: CLPA_RS07090 and CLPA_RS06410

53. CDP-diacylglycerol synthetase (n-C16:1), EC 2.7.7.41
   CTP + 1,2-dihexadec-9-enoyl-sn-glycerol 3-phosphate ⇌ PPi + H+ + CDP-1,2-dihexadec-9-enoylglycerol  (cytosol)
   Genes: CLPA_RS09940

54. Phosphatidylserine syntase (n-C16:1), EC 2.7.8.8
   L-Serine + CDP-1,2-dihexadec-9-enoylglycerol → CMP + 2 H+ + phosphatidylserine dihexadec-9-enoyl  (cytosol)
   Genes: CLPA_RS06350

55. Phosphatidylserine decarboxylase (n-C16:1), EC 4.1.1.65
   2 H+ + phosphatidylserine dihexadec-9-enoyl ⇌ CO2 + phosphatidylethanolamine dihexadec-9enoyl  (cytosol)
   Genes: CLPA_RS00145

56. Phosphatidylglycerol synthase (n-C16:1), EC 2.7.8.5
   Glycerol-3-phosphate + CDP-1,2-dihexadec-9-enoylglycerol ⇌ CMP + Phosphatidylglycerophosphate dihexadec-9-enoyl  (cytosol)
   Genes: CLPA_RS09840 and CLPA_RS06640

57. phosphatidylglycerol phosphate phosphatase (n-C16:1), EC 3.1.3.27
   H2O + Phosphatidylglycerophosphate dihexadec-9-enoyl → Phosphate + H+ + Phosphatidylglycerol dihexadec-9-enoyl  (cytosol)
   Genes: CLPA_RS18415

58. diacylglycerol kinase (n-C16:1), EC 2.7.1.107
   ATP + 1,2-Diacyl-sn-glycerol dihexadec-9-enoyl ⇌ ADP + 1,2-dihexadec-9-enoyl-sn-glycerol 3-phosphate  (cytosol)
   Genes: CLPA_RS11175

59. Lysophospholipase L1 (2-acylglycerophosphotidate, n-C16:1) (periplasm), EC 3.1.1.5
   H2O + 1-hexadec-9-enoyl-sn-glycerol 3-phosphate ⇌ 2 H+ + Glycerol-3-phosphate + hexadecenoate  (cytosol)
   Genes: CLPA_RS16280 and CLPA_RS16250

60. glycerol-3-phosphate acyltransferase (C16:0), EC 2.3.1.15
   2 H+ + Glycerol-3-phosphate + Palmitoyl-ACP → ACP + 1-hexadecanoyl-sn-glycerol 3-phosphate  (cytosol)
   Genes: CLPA_RS10095

61. 1-hexadecanoyl-sn-glycerol 3-phosphate O-acyltransferase (n-C16:0), EC 2.3.1.51
   H+ + Palmitoyl-ACP + 1-hexadecanoyl-sn-glycerol 3-phosphate → ACP + 1,2-dihexadecanoyl-sn-glycerol 3-phosphate  (cytosol)
   Genes: CLPA_RS07090 and CLPA_RS06410

62. diacylglycerol kinase (n-C16:0), EC 2.7.1.107
   ATP + 1,2-Diacyl-sn-glycerol dihexadecanoyl ⇌ ADP + 1,2-dihexadecanoyl-sn-glycerol 3-phosphate  (cytosol)
   Genes: CLPA_RS11175

63. CDP-diacylglycerol synthetase (n-C16:0), EC 2.7.7.41
   CTP + 1,2-dihexadecanoyl-sn-glycerol 3-phosphate ⇌ PPi + H+ + CDP-1,2-dihexadecanoylglycerol  (cytosol)
   Genes: CLPA_RS09940

64. Phosphatidylserine syntase (n-C16:0), EC 2.7.8.8
   L-Serine + CDP-1,2-dihexadecanoylglycerol → CMP + 2 H+ + phosphatidylserine dihexadecanoyl  (cytosol)
   Genes: CLPA_RS06350

65. Phosphatidylserine decarboxylase (n-C16:0), EC 4.1.1.65
   2 H+ + phosphatidylserine dihexadecanoyl ⇌ CO2 + phosphatidylethanolamine dihexadecanoyl  (cytosol)
   Genes: CLPA_RS00145

66. CTP:sn-glycerol-3-phosphate cytidylyltransferase, EC 2.7.7.39
   CTP + Glycerol-3-phosphate → PPi + CDPglycerol  (cytosol)

67. Lysophospholipase L1 (2-acylglycerophosphoglycerol, n-C16:1) (periplasm), EC 3.1.1.5
   H2O + 1-Acyl-sn-glycero-3-phosphoglycerol hexadec-9-enoyl ⇌ H+ + Glycerophosphoglycerol + hexadecenoate  (cytosol)
   Genes: CLPA_RS16280 and CLPA_RS16250

68. Glycerophosphodiester phosphodiesterase (Glycerophosphoglycerol), EC 3.1.4.46
   H2O + Glycerophosphoglycerol → H+ + Glycerol-3-phosphate + Glycerol  (cytosol)
   Genes: CLPA_RS02630 and CLPA_RS02985

69. Lysophospholipase L2 (2-acylglycerophosphoglycerol, n-C12:0), EC 3.1.1.5
   H2O + 2-Acyl-sn-glycero-3-phosphoglycerol dodecanoyl ⇌ H+ + ddca + Glycerophosphoglycerol  (cytosol)
   Genes: CLPA_RS16280 and CLPA_RS16250

70. Lysophospholipase L1 (2-acylglycerophosphoethanolamine, n-C12:0) (periplasm), EC 3.1.1.5
   H2O + 1-Acyl-sn-glycero-3-phosphoethanolamine dodecanoyl ⇌ H+ + Glycerophosphoethanolamine + ddca  (cytosol)
   Genes: CLPA_RS16280 and CLPA_RS16250

71. Lysophospholipase L2 (2-acylglycerophosphoethanolamine, n-C18:1), EC 3.1.1.5
   H2O + 2-Acyl-sn-glycero-3-phosphoethanolamine octadec-11-enoyl ⇌ H+ + Glycerophosphoethanolamine + octadecenoate  (cytosol)
   Genes: CLPA_RS16280 and CLPA_RS16250

72. Lysophospholipase L2 (2-acylglycerophosphoethanolamine, n-C14:0), EC 3.1.1.5
   H2O + 2-Acyl-sn-glycero-3-phosphoethanolamine tetradecanoyl ⇌ H+ + Glycerophosphoethanolamine + Myristic acid  (cytosol)
   Genes: CLPA_RS16280 and CLPA_RS16250

73. Lysophospholipase L2 (2-acylglycerophosphoethanolamine, n-C18:0), EC 3.1.1.5
   H2O + 2-Acyl-sn-glycero-3-phosphoethanolamine (n-C18:0) ⇌ H+ + Glycerophosphoethanolamine + ocdca  (cytosol)
   Genes: CLPA_RS16280 and CLPA_RS16250

74. Lysophospholipase L1 (2-acylglycerophosphoethanolamine, n-C14:0) (periplasm), EC 3.1.1.5
   H2O + 1-Acyl-sn-glycero-3-phosphoethanolamine tetradecanoyl ⇌ H+ + Glycerophosphoethanolamine + Myristic acid  (cytosol)
   Genes: CLPA_RS16280 and CLPA_RS16250

75. sn-Glycero-3-phosphoethanolamine glycerophosphohydrolase, EC 3.1.4.2, 3.1.4.46
   H2O + Glycerophosphoethanolamine → H+ + Glycerol-3-phosphate + Aminoethanol  (cytosol)
   Genes: CLPA_RS02630 and CLPA_RS02985

76. ethanolamine ammonia-lyase (acetaldehyde-forming), EC 4.3.1.7
   Aminoethanol → NH3 + Acetaldehyde  (cytosol)
   Genes: CLPA_RS14555 or CLPA_RS14550

77. Lysophospholipase L1 (2-acylglycerophosphoethanolamine, n-C16:0) (periplasm), EC 3.1.1.5
   H2O + 1-Acyl-sn-glycero-3-phosphoethanolamine hexadecanoyl ⇌ H+ + Palmitate + Glycerophosphoethanolamine  (cytosol)
   Genes: CLPA_RS16280 and CLPA_RS16250

78. Lysophospholipase L1 (2-acylglycerophosphoglycerol, n-C16:0) (periplasm), EC 3.1.1.5
   H2O + 1-Acyl-sn-glycero-3-phosphoglycerol hexadecanoyl ⇌ H+ + Palmitate + Glycerophosphoglycerol  (cytosol)
   Genes: CLPA_RS16280 and CLPA_RS16250

79. Lysophospholipase L2 (2-acylglycerophosphoglycerol, n-C16:0), EC 3.1.1.5
   H2O + 2-Acyl-sn-glycero-3-phosphoglycerol hexadecanoyl ⇌ H+ + Palmitate + Glycerophosphoglycerol  (cytosol)
   Genes: CLPA_RS16280 and CLPA_RS16250

80. Lysophospholipase L1 (2-acylglycerophosphoglycerol, n-C18:0) (periplasm), EC 3.1.1.5
   H2O + 1-Acyl-sn-glycero-3-phosphoglycerol octadecanoyl ⇌ H+ + ocdca + Glycerophosphoglycerol  (cytosol)
   Genes: CLPA_RS16280 and CLPA_RS16250

81. Lysophospholipase L2 (2-acylglycerophosphoglycerol, n-C18:0), EC 3.1.1.5
   H2O + 2-Acyl-sn-glycero-3-phosphoglycerol octadecanoyl ⇌ H+ + ocdca + Glycerophosphoglycerol  (cytosol)
   Genes: CLPA_RS16280 and CLPA_RS16250

82. Lysophospholipase L1 (2-acylglycerophosphoglycerol, n-C14:1) (periplasm), EC 3.1.1.5
   H2O + 1-Acyl-sn-glycero-3-phosphoglycerol tetradec-7-enoyl ⇌ H+ + Glycerophosphoglycerol + tetradecenoate  (cytosol)
   Genes: CLPA_RS16280 and CLPA_RS16250

83. Lysophospholipase L2 (2-acylglycerophosphoglycerol, n-C14:0), EC 3.1.1.5
   H2O + 2-Acyl-sn-glycero-3-phosphoglycerol tetradecanoyl ⇌ H+ + Glycerophosphoglycerol + Myristic acid  (cytosol)
   Genes: CLPA_RS16280 and CLPA_RS16250

84. Lysophospholipase L2 (2-acylglycerophosphoglycerol, n-C18:1), EC 3.1.1.5
   H2O + 2-Acyl-sn-glycero-3-phosphoglycerol octadec-11-enoyl ⇌ H+ + Glycerophosphoglycerol + octadecenoate  (cytosol)
   Genes: CLPA_RS16280 and CLPA_RS16250

85. Lysophospholipase L1 (2-acylglycerophosphoglycerol, n-C12:0) (periplasm), EC 3.1.1.5
   H2O + 1-Acyl-sn-glycero-3-phosphoglycerol dodecanoyl ⇌ H+ + ddca + Glycerophosphoglycerol  (cytosol)
   Genes: CLPA_RS16280 and CLPA_RS16250

86. Lysophospholipase L1 (2-acylglycerophosphoglycerol, n-C14:0) (periplasm), EC 3.1.1.5
   H2O + 1-Acyl-sn-glycero-3-phosphoglycerol tetradecanoyl ⇌ H+ + Glycerophosphoglycerol + Myristic acid  (cytosol)
   Genes: CLPA_RS16280 and CLPA_RS16250

87. Lysophospholipase L1 (2-acylglycerophosphoglycerol, n-C18:1) (periplasm), EC 3.1.1.5
   H2O + 1-Acyl-sn-glycero-3-phosphoglycerol octadec-11-enoyl ⇌ H+ + Glycerophosphoglycerol + octadecenoate  (cytosol)
   Genes: CLPA_RS16280 and CLPA_RS16250

88. Lysophospholipase L2 (2-acylglycerophosphoglycerol, n-C16:1), EC 3.1.1.5
   H2O + 2-Acyl-sn-glycero-3-phosphoglycerol hexadec-9-enoyl ⇌ H+ + Glycerophosphoglycerol + hexadecenoate  (cytosol)
   Genes: CLPA_RS16280 and CLPA_RS16250

89. Lysophospholipase L2 (2-acylglycerophosphoethanolamine, n-C16:1), EC 3.1.1.5
   H2O + 2-Acyl-sn-glycero-3-phosphoethanolamine hexadec-9-enoyl ⇌ H+ + Glycerophosphoethanolamine + hexadecenoate  (cytosol)
   Genes: CLPA_RS16280 and CLPA_RS16250

90. Lysophospholipase L1 (2-acylglycerophosphoethanolamine, n-C14:1) (periplasm), EC 3.1.1.5
   H2O + 1-Acyl-sn-glycero-3-phosphoethanolamine tetradec-7-enoyl ⇌ H+ + Glycerophosphoethanolamine + tetradecenoate  (cytosol)
   Genes: CLPA_RS16280 and CLPA_RS16250

91. 1-tetradec-7-enoyl-sn-glycerol 3-phosphate O-acyltransferase (n-C14:1), EC 2.3.1.51
   H+ + Tetradecenoyl-ACP + 1-tetradec-7-enoyl-sn-glycerol 3-phosphate → ACP + 1,2-ditetradec-7-enoyl-sn-glycerol 3-phosphate  (cytosol)
   Genes: CLPA_RS07090 and CLPA_RS06410

92. diacylglycerol kinase (n-C14:1), EC 2.7.1.107
   ATP + 1,2-Diacyl-sn-glycerol ditetradec-7-enoyl ⇌ ADP + 1,2-ditetradec-7-enoyl-sn-glycerol 3-phosphate  (cytosol)
   Genes: CLPA_RS11175

93. CDP-diacylglycerol synthetase (n-C14:1), EC 2.7.7.41
   CTP + 1,2-ditetradec-7-enoyl-sn-glycerol 3-phosphate ⇌ PPi + H+ + CDP-1,2-ditetradec-7-enoylglycerol  (cytosol)
   Genes: CLPA_RS09940

94. Phosphatidylserine syntase (n-C14:1), EC 2.7.8.8
   L-Serine + CDP-1,2-ditetradec-7-enoylglycerol → CMP + 2 H+ + phosphatidylserine ditetradec-7-enoyl  (cytosol)
   Genes: CLPA_RS06350

95. Phosphatidylserine decarboxylase (n-C14:1), EC 4.1.1.65
   2 H+ + phosphatidylserine ditetradec-7-enoyl ⇌ CO2 + phosphatidylethanolamine ditetradec-7-enoyl  (cytosol)
   Genes: CLPA_RS00145

96. 1-octadecanoyl-sn-glycerol 3-phosphate O-acyltransferase (n-C18:0), EC 2.3.1.51
   2 H+ + Octadecanoyl-ACP + 1-octadecanoyl-sn-glycerol 3-phosphate → ACP + 1,2-dioctadecanoyl-sn-glycerol 3-phosphate  (cytosol)
   Genes: CLPA_RS07090 and CLPA_RS06410

97. CDP-diacylglycerol synthetase (n-C18:0), EC 2.7.7.41
   CTP + 1,2-dioctadecanoyl-sn-glycerol 3-phosphate ⇌ PPi + H+ + CDP-1,2-dioctadecanoylglycerol  (cytosol)
   Genes: CLPA_RS09940

98. Phosphatidylserine syntase (n-C18:0), EC 2.7.8.8
   L-Serine + CDP-1,2-dioctadecanoylglycerol → CMP + 2 H+ + phosphatidylserine dioctadecanoyl  (cytosol)
   Genes: CLPA_RS06350

99. Phosphatidylserine decarboxylase (n-C18:0), EC 4.1.1.65
   2 H+ + phosphatidylserine dioctadecanoyl ⇌ CO2 + phosphatidylethanolamine dioctadecanoyl  (cytosol)
   Genes: CLPA_RS00145

100. diacylglycerol kinase (n-C18:0), EC 2.7.1.107
   ATP + 1,2-Diacyl-sn-glycerol dioctadecanoyl ⇌ ADP + 1,2-dioctadecanoyl-sn-glycerol 3-phosphate  (cytosol)
   Genes: CLPA_RS11175

101. sn-Glycero-3-phosphocholine glycerophosphohydrolase, EC 3.1.4.2, 3.1.4.46
   H2O + Glycerophosphocholine → H+ + Glycerol-3-phosphate + Choline  (cytosol)
   Genes: CLPA_RS02630 and CLPA_RS02985

102. Lysophospholipase L2 (2-acylglycerophosphoglycerol, n-C14:1), EC 3.1.1.5
   H2O + 2-Acyl-sn-glycero-3-phosphoglycerol tetradec-7-enoyl → H+ + Glycerophosphoglycerol + tetradecenoate  (cytosol)
   Genes: CLPA_RS16280 and CLPA_RS16250

103. Lysophospholipase L2 (2-acylglycerophosphoethanolamine, n-C14:1), EC 3.1.1.5
   H2O + 2-Acyl-sn-glycero-3-phosphoethanolamine tetradec-7-enoyl → H+ + Glycerophosphoethanolamine + tetradecenoate  (cytosol)
   Genes: CLPA_RS16280 and CLPA_RS16250

104. Lysophospholipase L1 (2-acylglycerophosphoethanolamine, n-C18:0) (periplasm), EC 3.1.1.5
   H2O + H+ + L-2-Lysophosphatidylethanolamine → Glycerophosphoethanolamine + ocdca  (cytosol)
   Genes: CLPA_RS16280 and CLPA_RS16250

105. Lysophospholipase L2 (2-acylglycerophosphotidate, n-C14:1), EC 3.1.1.5
   H2O + 2-tetradec-7-enoyl-sn-glycerol 3-phosphate → 2 H+ + Glycerol-3-phosphate + tetradecenoate  (cytosol)
   Genes: CLPA_RS16280 and CLPA_RS16250

Genes: CLPA_RS16280, CLPA_RS16250, CLPA_RS07090, CLPA_RS06410, CLPA_RS14555, CLPA_RS14550, CLPA_RS11175, CLPA_RS09940, CLPA_RS06350, CLPA_RS02630, CLPA_RS02985, CLPA_RS00145, CLPA_RS18415, CLPA_RS10265, CLPA_RS10095, CLPA_RS09840, CLPA_RS06640

Subsystem: Glycerophospholipid metabolism